Metabolic pathways - Cronobacter condimenti (part 4 of 9)
KEGG pathway ccon01100
Organism: Cronobacter condimenti (Prokaryotes > Bacteria > Enterobacteria > Cronobacter)
Derived from the reference map by orthology, which does not show that the pathway is active here.

Pyrimidine deoxyribonucleotide biosynthesis, UDP => dTTP (module M00938, complete in this genome)
1) UDP <=> dUDP. Reaction R02018 (AFK62_13260, AFK62_15415, AFK62_13265, AFK62_15420), as in step 7 of module M00053.
2) dUDP <=> dUTP. Reaction R02331 (AFK62_14740), as in step 8 of module M00053.
3) dUTP <=> dUMP. dUTP + H2O <=> dUMP + Diphosphate (R02100, EC 3.6.1.23). Catalysed by dUTP diphosphatase: AFK62_19650.
4) dUMP <=> dTMP. dUMP + 5,10-Methylenetetrahydrofolate <=> Dihydrofolate + dTMP (R02101, EC 2.1.1.45). Catalysed by thymidylate synthase: AFK62_15930.
5) dTMP <=> dTDP. ATP + dTMP <=> ADP + dTDP (R02094, EC 2.7.4.9). Catalysed by dTMP kinase: AFK62_07845.
6) dTDP <=> dTTP. ATP + dTDP <=> ADP + dTTP (R02093, EC 2.7.4.6). Catalysed by nucleoside-diphosphate kinase: AFK62_14740.

Adenine ribonucleotide degradation, AMP => Urate (module M00958, complete in this genome)
1) AMP <=> IMP. Reaction R00181. No gene is listed for this step.
2) IMP <=> Inosine. IMP + H2O <=> Inosine + Orthophosphate (R01126, EC 3.1.3.5, 3.1.3.-). Catalysed by 5'-nucleotidase: AFK62_05940; 5'/3'-nucleotidase: surE (AFK62_15650); 5'-nucleotidase / UDP-sugar diphosphatase: ushA (AFK62_05400); GMP/IMP 5'-nucleotidase: AFK62_18570.
3) From the substrate of step 1: AMP <=> Adenosine. AMP + H2O <=> Adenosine + Orthophosphate (R00183, EC 3.1.3.5). Catalysed by 5'-nucleotidase: AFK62_05940; 5'/3'-nucleotidase: surE; 5'-nucleotidase / UDP-sugar diphosphatase: ushA.
4) Adenosine <=> Inosine. Adenosine + H2O <=> Inosine + Ammonia (R01560, EC 3.5.4.4). Catalysed by adenosine deaminase: AFK62_09100; purine-nucleoside/S-methyl-5'-thioadenosine phosphorylase / adenosine deaminase: AFK62_15100.
5) Inosine <=> Hypoxanthine. Inosine + Orthophosphate <=> Hypoxanthine + alpha-D-Ribose 1-phosphate (R01863, EC 2.4.2.1). Catalysed by purine-nucleoside phosphorylase: deoD (AFK62_03130); purine-nucleoside/S-methyl-5'-thioadenosine phosphorylase / adenosine deaminase: AFK62_15100; purine/pyrimidine-nucleoside phosphorylase: AFK62_04895.
6) Hypoxanthine <=> Xanthine. Hypoxanthine + NAD+ + H2O <=> Xanthine + NADH + H+ (R01768, EC 1.17.1.4). Catalysed by xanthine dehydrogenase YagR molybdenum-binding subunit: AFK62_19405; xanthine dehydrogenase YagS FAD-binding subunit: AFK62_19410; xanthine dehydrogenase YagT iron-sulfur-binding subunit: AFK62_19415.
7) Xanthine <=> Urate. Xanthine + NAD+ + H2O <=> Urate + NADH + H+ (R02103, EC 1.17.1.4). Catalysed by xanthine dehydrogenase YagR molybdenum-binding subunit: AFK62_19405; xanthine dehydrogenase YagS FAD-binding subunit: AFK62_19410; xanthine dehydrogenase YagT iron-sulfur-binding subunit: AFK62_19415.

Ornithine biosynthesis, glutamate => ornithine (module M00028, complete in this genome)
1) L-Glutamate <=> N-Acetyl-L-glutamate. Acetyl-CoA + L-Glutamate <=> CoA + N-Acetyl-L-glutamate (R00259, EC 2.3.1.1). Catalysed by amino-acid N-acetyltransferase: AFK62_15885.
2) N-Acetyl-L-glutamate <=> N-Acetyl-L-glutamate 5-phosphate. ATP + N-Acetyl-L-glutamate <=> ADP + N-Acetyl-L-glutamate 5-phosphate (R02649, EC 2.7.2.8). Catalysed by acetylglutamate kinase: AFK62_01105.
3) N-Acetyl-L-glutamate 5-phosphate <=> N-Acetyl-L-glutamate 5-semialdehyde. N-Acetyl-L-glutamate 5-semialdehyde + Orthophosphate + NADP+ <=> N-Acetyl-L-glutamate 5-phosphate + NADPH + H+ (R03443, EC 1.2.1.38). Catalysed by N-acetyl-gamma-glutamyl-phosphate reductase: AFK62_01100.
4) N-Acetyl-L-glutamate 5-semialdehyde <=> N-Acetylornithine. N-Acetylornithine + 2-Oxoglutarate <=> N-Acetyl-L-glutamate 5-semialdehyde + L-Glutamate (R02283, EC 2.6.1.11). Catalysed by acetylornithine/N-succinyldiaminopimelate aminotransferase: argD.
5) N-Acetylornithine <=> L-Ornithine. N-Acetylornithine + H2O <=> Acetate + L-Ornithine (R00669, EC 3.5.1.16). Catalysed by acetylornithine deacetylase: AFK62_01095.

Guanine ribonucleotide biosynthesis, IMP => GDP,GTP (module M00050, complete in this genome)
1) IMP <=> Xanthosine 5'-phosphate. IMP + NAD+ + H2O <=> Xanthosine 5'-phosphate + NADH + H+ (R01130, EC 1.1.1.205). Catalysed by IMP dehydrogenase: AFK62_14680.
2) Xanthosine 5'-phosphate <=> GMP. ATP + Xanthosine 5'-phosphate + Ammonia <=> AMP + Diphosphate + GMP (R01230, EC 6.3.5.2). Catalysed by GMP synthase (glutamine-hydrolysing): guaA (AFK62_14675). Alternatively: ATP + Xanthosine 5'-phosphate + L-Glutamine + H2O <=> AMP + Diphosphate + GMP + L-Glutamate (R01231, EC 6.3.5.2). Catalysed by GMP synthase (glutamine-hydrolysing): guaA.
3) GMP <=> GDP. ATP + GMP <=> ADP + GDP (R00332, EC 2.7.4.8). Catalysed by guanylate kinase: gmk (AFK62_19685).
4) GDP <=> GTP. ATP + GDP <=> ADP + GTP (R00330, EC 2.7.4.6). Catalysed by nucleoside-diphosphate kinase: AFK62_14740.

Pyrimidine ribonucleotide biosynthesis, UMP => UDP/UTP,CDP/CTP (module M00052, complete in this genome)
1) UMP <=> UDP. ATP + UMP <=> ADP + UDP (R00158, EC 2.7.4.22). Catalysed by uridylate kinase: AFK62_04020.
2) UDP <=> UTP. ATP + UDP <=> ADP + UTP (R00156, EC 2.7.4.6). Catalysed by nucleoside-diphosphate kinase: AFK62_14740.
3) UTP <=> CTP. ATP + UTP + Ammonia <=> ADP + Orthophosphate + CTP (R00571, EC 6.3.4.2). Catalysed by CTP synthase: pyrG (AFK62_15760). Alternatively: ATP + UTP + L-Glutamine + H2O <=> ADP + Orthophosphate + CTP + L-Glutamate (R00573, EC 6.3.4.2). Catalysed by CTP synthase: pyrG.
4) CTP <=> CDP. ATP + CDP <=> ADP + CTP (R00570, EC 2.7.4.6). Catalysed by nucleoside-diphosphate kinase: AFK62_14740.

Glucuronate degradation, glucuronate => pyruvate + glyceraldehyde-3P (module M00061, complete in this genome)
1) D-Glucuronate <=> D-Fructuronate (R01482, EC 5.3.1.12). Catalysed by glucuronate isomerase: AFK62_02505.
2) D-Fructuronate <=> D-Mannonate. D-Mannonate + NAD+ <=> D-Fructuronate + NADH + H+ (R02454, EC 1.1.1.57). Catalysed by fructuronate reductase: AFK62_09910.
3) D-Mannonate <=> 2-Dehydro-3-deoxy-D-gluconate. D-Mannonate <=> 2-Dehydro-3-deoxy-D-gluconate + H2O (R05606, EC 4.2.1.8). Catalysed by mannonate dehydratase: AFK62_13000; mannonate dehydratase: AFK62_09920, AFK62_20410.
4) 2-Dehydro-3-deoxy-D-gluconate <=> 2-Dehydro-3-deoxy-6-phospho-D-gluconate. ATP + 2-Dehydro-3-deoxy-D-gluconate <=> ADP + 2-Dehydro-3-deoxy-6-phospho-D-gluconate (R01541, EC 2.7.1.45). Catalysed by 2-dehydro-3-deoxygluconokinase: AFK62_19080, AFK62_19240.
5) 2-Dehydro-3-deoxy-6-phospho-D-gluconate <=> Pyruvate + D-Glyceraldehyde 3-phosphate. 2-Dehydro-3-deoxy-6-phospho-D-gluconate <=> D-Glyceraldehyde 3-phosphate + Pyruvate (R05605, EC 4.1.2.14). Catalysed by 2-dehydro-3-deoxyphosphogluconate aldolase / (4S)-4-hydroxy-2-oxoglutarate aldolase: AFK62_11540.

ADP-LDmanHep biosynthesis, sedoheptulose-7P => ADP-LDmanHep (module M00064, complete in this genome)
1) Sedoheptulose 7-phosphate <=> D-glycero-beta-D-manno-Heptose 7-phosphate (R05645, EC 5.3.1.28). Catalysed by D-sedoheptulose 7-phosphate isomerase: gmhA (AFK62_04270).
2) D-glycero-beta-D-manno-Heptose 7-phosphate <=> D-glycero-beta-D-manno-Heptose 1,7-bisphosphate. ATP + D-glycero-beta-D-manno-Heptose 7-phosphate <=> ADP + D-glycero-beta-D-manno-Heptose 1,7-bisphosphate (R05646, EC 2.7.1.167). Catalysed by D-beta-D-heptose 7-phosphate kinase / D-beta-D-heptose 1-phosphate adenosyltransferase: AFK62_16530.
3) D-glycero-beta-D-manno-Heptose 1,7-bisphosphate <=> D-glycero-beta-D-manno-Heptose 1-phosphate. D-glycero-beta-D-manno-Heptose 1,7-bisphosphate + H2O <=> D-glycero-beta-D-manno-Heptose 1-phosphate + Orthophosphate (R05647, EC 3.1.3.82). Catalysed by D-glycero-D-manno-heptose 1,7-bisphosphate phosphatase: AFK62_04175.
4) D-glycero-beta-D-manno-Heptose 1-phosphate <=> ADP-D-glycero-beta-D-manno-heptose. ATP + D-glycero-beta-D-manno-Heptose 1-phosphate <=> Diphosphate + ADP-D-glycero-beta-D-manno-heptose (R05644, EC 2.7.7.70). Catalysed by D-beta-D-heptose 7-phosphate kinase / D-beta-D-heptose 1-phosphate adenosyltransferase: AFK62_16530.
5) ADP-D-glycero-beta-D-manno-heptose <=> ADP-L-glycero-beta-D-manno-heptose (R05176, EC 5.1.3.20). Catalysed by ADP-L-glycero-D-manno-heptose 6-epimerase: rfaD (AFK62_19555).

NAD biosynthesis, aspartate => quinolinate => NAD (module M00115, complete in this genome)
1) L-Aspartate <=> Iminoaspartate. L-Aspartate + Oxygen <=> Iminoaspartate + Hydrogen peroxide (R00481, EC 1.4.3.16). Catalysed by L-aspartate oxidase: AFK62_14995.
2) Iminoaspartate <=> Quinolinate. Quinolinate + 2 H2O + Orthophosphate <=> Iminoaspartate + Glycerone phosphate (R04292, EC 2.5.1.72). Catalysed by quinolinate synthase: AFK62_06235.
3) Quinolinate <=> Nicotinate D-ribonucleotide. Nicotinate D-ribonucleotide + Diphosphate + CO2 <=> Quinolinate + 5-Phospho-alpha-D-ribose 1-diphosphate (R03348, EC 2.4.2.19). Catalysed by nicotinate-nucleotide pyrophosphorylase (carboxylating): AFK62_03750.
4) Nicotinate D-ribonucleotide <=> Deamino-NAD+. ATP + Nicotinate D-ribonucleotide <=> Diphosphate + Deamino-NAD+ (R03005, EC 2.7.7.1, 2.7.7.18). Catalysed by nicotinate-nucleotide adenylyltransferase: AFK62_05820; HTH-type transcriptional regulator, transcriptional repressor of NAD biosynthesis genes: AFK62_03155.
5) Deamino-NAD+ <=> NAD+. ATP + Deamino-NAD+ + Ammonia <=> AMP + Diphosphate + NAD+ (R00189, EC 6.3.1.5). Catalysed by NAD+ synthase: nadE (AFK62_08340).

Pantothenate biosynthesis, valine/L-aspartate => pantothenate (module M00119, complete in this genome)
1) L-Valine <=> 3-Methyl-2-oxobutanoic acid. Reaction R01214 (AFK62_01215), as in step 5 of module M00019.
2) 3-Methyl-2-oxobutanoic acid <=> 2-Dehydropantoate. 5,10-Methylenetetrahydrofolate + 3-Methyl-2-oxobutanoic acid + H2O <=> Tetrahydrofolate + 2-Dehydropantoate (R01226, EC 2.1.2.11). Catalysed by 3-methyl-2-oxobutanoate hydroxymethyltransferase: panB (AFK62_03885).
3) 2-Dehydropantoate <=> (R)-Pantoate. (R)-Pantoate + NADP+ <=> 2-Dehydropantoate + NADPH + H+ (R02472, EC 1.1.1.169). Catalysed by 2-dehydropantoate 2-reductase: AFK62_05055.
4) New starting compound: L-Aspartate <=> beta-Alanine. L-Aspartate <=> beta-Alanine + CO2 (R00489, EC 4.1.1.11). Catalysed by aspartate 1-decarboxylase: AFK62_03870.
5) (R)-Pantoate + beta-Alanine <=> Pantothenate. ATP + (R)-Pantoate + beta-Alanine <=> AMP + Diphosphate + Pantothenate (R02473, EC 6.3.2.1). Catalysed by pantoate--beta-alanine ligase: panC (AFK62_03875).

Coenzyme A biosynthesis, pantothenate => CoA (module M00120, complete in this genome)
1) Pantothenate <=> D-4'-Phosphopantothenate. ATP + Pantothenate <=> ADP + D-4'-Phosphopantothenate (R03018, EC 2.7.1.33). Catalysed by type I pantothenate kinase: AFK62_01625.
2) D-4'-Phosphopantothenate <=> (R)-4'-Phosphopantothenoyl-L-cysteine. CTP + D-4'-Phosphopantothenate + L-Cysteine <=> CMP + Diphosphate + (R)-4'-Phosphopantothenoyl-L-cysteine (R04231, EC 6.3.2.5). Catalysed by phosphopantothenoylcysteine decarboxylase / phosphopantothenate---cysteine ligase: AFK62_19645.
3) (R)-4'-Phosphopantothenoyl-L-cysteine <=> Pantetheine 4'-phosphate. (R)-4'-Phosphopantothenoyl-L-cysteine <=> Pantetheine 4'-phosphate + CO2 (R03269, EC 4.1.1.36). Catalysed by phosphopantothenoylcysteine decarboxylase / phosphopantothenate---cysteine ligase: AFK62_19645.
4) Pantetheine 4'-phosphate <=> Dephospho-CoA. ATP + Pantetheine 4'-phosphate <=> Diphosphate + Dephospho-CoA (R03035, EC 2.7.7.3). Catalysed by pantetheine-phosphate adenylyltransferase: coaD (AFK62_19620).
5) Dephospho-CoA <=> CoA. ATP + Dephospho-CoA <=> ADP + CoA (R00130, EC 2.7.1.24). Catalysed by dephospho-CoA kinase: coaE (AFK62_03725).

Biotin biosynthesis, pimeloyl-ACP/CoA => biotin (module M00123, complete in this genome)
1) Pimeloyl-[acyl-carrier protein] <=> 8-Amino-7-oxononanoate. Pimeloyl-[acyl-carrier protein] + L-Alanine <=> 8-Amino-7-oxononanoate + Acyl-carrier protein + CO2 (R10124, EC 2.3.1.47). Catalysed by 8-amino-7-oxononanoate synthase: AFK62_06345.
2) New starting compound: Pimeloyl-CoA <=> 8-Amino-7-oxononanoate. Pimeloyl-CoA + L-Alanine <=> 8-Amino-7-oxononanoate + CoA + CO2 (R03210, EC 2.3.1.47). Catalysed by 8-amino-7-oxononanoate synthase: AFK62_06345.
3) 8-Amino-7-oxononanoate <=> 7,8-Diaminononanoate. S-Adenosyl-L-methionine + 8-Amino-7-oxononanoate <=> S-Adenosyl-4-methylthio-2-oxobutanoate + 7,8-Diaminononanoate (R03231, EC 2.6.1.62). Catalysed by adenosylmethionine---8-amino-7-oxononanoate aminotransferase: AFK62_06335.
4) 7,8-Diaminononanoate <=> Dethiobiotin. ATP + 7,8-Diaminononanoate + CO2 <=> ADP + Orthophosphate + Dethiobiotin (R03182, EC 6.3.3.3). Catalysed by dethiobiotin synthetase: bioD (AFK62_06355), AFK62_10000.
5) Dethiobiotin <=> Biotin. Dethiobiotin + Sulfur donor + 2 S-Adenosyl-L-methionine + 2 e- + 2 H+ <=> Biotin + 2 L-Methionine + 2 5'-Deoxyadenosine (R01078, EC 2.8.1.6). Catalysed by biotin synthase: AFK62_06340.

Galactonate degradation, De Ley-Doudoroff pathway, galactonate => glycerate-3P (module M00552, complete in this genome)
1) D-Galactonate <=> 2-Dehydro-3-deoxy-D-galactonate. D-Galactonate <=> 2-Dehydro-3-deoxy-D-galactonate + H2O (R03033, EC 4.2.1.6). Catalysed by galactonate dehydratase: AFK62_00300.
2) 2-Dehydro-3-deoxy-D-galactonate <=> 2-Dehydro-3-deoxy-6-phospho-D-galactonate. ATP + 2-Dehydro-3-deoxy-D-galactonate <=> ADP + 2-Dehydro-3-deoxy-6-phospho-D-galactonate (R03387, EC 2.7.1.58). Catalysed by 2-dehydro-3-deoxygalactonokinase: AFK62_00290.
3) 2-Dehydro-3-deoxy-6-phospho-D-galactonate <=> D-Glyceraldehyde 3-phosphate. 2-Dehydro-3-deoxy-6-phospho-D-galactonate <=> Pyruvate + D-Glyceraldehyde 3-phosphate (R01064, EC 4.1.2.21). Catalysed by 2-dehydro-3-deoxyphosphogalactonate aldolase: AFK62_00295.
4) D-Glyceraldehyde 3-phosphate <=> 3-Phospho-D-glyceroyl phosphate. Reaction R01061 (AFK62_04475, AFK62_08235), as in step 6 of module M00001.
5) 3-Phospho-D-glyceroyl phosphate <=> 3-Phospho-D-glycerate. Reaction R01512 (AFK62_16255), as in step 7 of module M00001.

Galacturonate degradation, bacteria, galacturonate => pyruvate + glyceraldehyde-3P (module M00631, complete in this genome)
1) D-Galacturonate <=> D-Tagaturonate (R01983, EC 5.3.1.12). Catalysed by glucuronate isomerase: AFK62_02505.
2) D-Tagaturonate <=> D-Altronate. D-Altronate + NAD+ <=> D-Tagaturonate + NADH + H+ (R02555, EC 1.1.1.58). Catalysed by tagaturonate reductase: AFK62_09710.
3) D-Altronate <=> 2-Dehydro-3-deoxy-D-gluconate. D-Altronate <=> 2-Dehydro-3-deoxy-D-gluconate + H2O (R01540, EC 4.2.1.7). Catalysed by altronate hydrolase: AFK62_02510.
4) 2-Dehydro-3-deoxy-D-gluconate <=> 2-Dehydro-3-deoxy-6-phospho-D-gluconate. Reaction R01541 (AFK62_19080, AFK62_19240), as in step 4 of module M00061.
5) 2-Dehydro-3-deoxy-6-phospho-D-gluconate <=> Pyruvate + D-Glyceraldehyde 3-phosphate. Reaction R05605 (AFK62_11540), as in step 5 of module M00061.

Arginine succinyltransferase pathway, arginine => glutamate (module M00879, complete in this genome)
1) L-Arginine <=> N2-Succinyl-L-arginine. Succinyl-CoA + L-Arginine <=> CoA + N2-Succinyl-L-arginine (R00832, EC 2.3.1.109). Catalysed by arginine N-succinyltransferase: AFK62_08300.
2) N2-Succinyl-L-arginine <=> N2-Succinyl-L-ornithine. N2-Succinyl-L-arginine + 2 H2O <=> N2-Succinyl-L-ornithine + CO2 + 2 Ammonia (R04189, EC 3.5.3.23). Catalysed by succinylarginine dihydrolase: AFK62_08310.
3) N2-Succinyl-L-ornithine <=> N-Succinyl-L-glutamate 5-semialdehyde. N2-Succinyl-L-ornithine + 2-Oxoglutarate <=> N-Succinyl-L-glutamate 5-semialdehyde + L-Glutamate (R04217, EC 2.6.1.81). Catalysed by succinylornithine aminotransferase: AFK62_08295.
4) N-Succinyl-L-glutamate 5-semialdehyde <=> N-Succinyl-L-glutamate. N-Succinyl-L-glutamate 5-semialdehyde + NAD+ + H2O <=> N-Succinyl-L-glutamate + NADH + H+ (R05049, EC 1.2.1.71). Catalysed by succinylglutamic semialdehyde dehydrogenase: astD (AFK62_08305).
5) N-Succinyl-L-glutamate <=> L-Glutamate. N-Succinyl-L-glutamate + H2O <=> L-Glutamate + Succinate (R00411, EC 3.5.1.96). Catalysed by succinylglutamate desuccinylase: AFK62_08315.

Molybdenum cofactor biosynthesis, GTP => molybdenum cofactor (module M00880, complete in this genome)
1) GTP <=> (8S)-3',8-Cyclo-7,8-dihydroguanosine 5'-triphosphate. GTP + S-Adenosyl-L-methionine + Reduced acceptor <=> (8S)-3',8-Cyclo-7,8-dihydroguanosine 5'-triphosphate + 5'-Deoxyadenosine + L-Methionine + Acceptor (R09394, EC 4.1.99.22). Catalysed by GTP 3',8-cyclase: moaA (AFK62_06375).
2) (8S)-3',8-Cyclo-7,8-dihydroguanosine 5'-triphosphate <=> Precursor Z. (8S)-3',8-Cyclo-7,8-dihydroguanosine 5'-triphosphate + H2O <=> Precursor Z + Diphosphate (R11372, EC 4.6.1.17). Catalysed by cyclic pyranopterin monophosphate synthase: moaC (AFK62_06385).
3) Precursor Z <=> Molybdopterin. Precursor Z + 2 Thiocarboxy-[sulfur-carrier protein] <=> Molybdopterin + 2 Sulfur-carrier protein (R09395, EC 2.8.1.12). Catalysed by molybdopterin synthase catalytic subunit: moaE (AFK62_06395).
4) Molybdopterin <=> Adenylated molybdopterin. ATP + Molybdopterin <=> Diphosphate + Adenylated molybdopterin (R09726, EC 2.7.7.75). Catalysed by molybdopterin adenylyltransferase: mogA (AFK62_03305).
5) Adenylated molybdopterin <=> Molybdoenzyme molybdenum cofactor. Adenylated molybdopterin + Molybdate <=> Molybdoenzyme molybdenum cofactor + AMP + H2O (R09735, EC 2.10.1.1). Catalysed by molybdopterin molybdotransferase: AFK62_06635.

Pyrimidine degradation, uracil => 3-hydroxypropanoate (module M00939, complete in this genome)
1) Uracil <=> (Z)-3-Ureidoacrylate peracid. Uracil + Reduced FMN + Oxygen <=> (Z)-3-Ureidoacrylate peracid + FMN (R09936, EC 1.14.99.46). Catalysed by pyrimidine oxygenase: AFK62_07355; flavin reductase: AFK62_07330.
2) (Z)-3-Ureidoacrylate peracid <=> (Z)-3-Peroxyaminoacrylate. (Z)-3-Ureidoacrylate peracid + H2O <=> (Z)-3-Peroxyaminoacrylate + Carbamate (R09947, EC 3.5.1.110). Catalysed by ureidoacrylate peracid hydrolase: AFK62_07350.
3) (Z)-3-Peroxyaminoacrylate <=> Aminoacrylate (R09982). Catalysed by aminoacrylate peracid reductase: AFK62_07345.
4) Aminoacrylate <=> 3-Oxopropanoate. Aminoacrylate + H2O <=> 3-Oxopropanoate + Ammonia (R09983, EC 3.5.1.-). Catalysed by aminoacrylate hydrolase: AFK62_07340.
5) 3-Oxopropanoate <=> 3-Hydroxypropanoate. 3-Hydroxypropanoate + NADP+ <=> 3-Oxopropanoate + NADPH + H+ (R09289, EC 1.1.1.-). Catalysed by 3-hydroxypropanoate dehydrogenase: AFK62_07335; 3-hydroxy acid dehydrogenase / malonic semialdehyde reductase: AFK62_09890.

Adenine ribonucleotide biosynthesis, IMP => ADP,ATP (module M00049, complete in this genome)
1) IMP <=> N6-(1,2-Dicarboxyethyl)-AMP. GTP + IMP + L-Aspartate <=> GDP + Orthophosphate + N6-(1,2-Dicarboxyethyl)-AMP (R01135, EC 6.3.4.4). Catalysed by adenylosuccinate synthase: AFK62_17465.
2) N6-(1,2-Dicarboxyethyl)-AMP <=> AMP. N6-(1,2-Dicarboxyethyl)-AMP <=> Fumarate + AMP (R01083, EC 4.3.2.2). Catalysed by adenylosuccinate lyase: AFK62_07995.
3) AMP <=> ADP. ATP + AMP <=> 2 ADP (R00127, EC 2.7.4.3). Catalysed by adenylate kinase: adk (AFK62_05365).
4) ADP <=> ATP. ATP + NDP <=> ADP + Nucleoside triphosphate (R00331, EC 2.7.4.6). Catalysed by nucleoside-diphosphate kinase: AFK62_14740.

Polyamine biosynthesis, arginine => agmatine => putrescine => spermidine (module M00133, complete in this genome)
1) L-Arginine <=> Agmatine. L-Arginine <=> Agmatine + CO2 (R00566, EC 4.1.1.19). Catalysed by arginine decarboxylase: AFK62_16285.
2) Agmatine <=> Putrescine. Agmatine + H2O <=> Putrescine + Urea (R01157, EC 3.5.3.11). Catalysed by agmatinase: AFK62_16280.
3) New starting compound: S-Adenosyl-L-methionine <=> S-Adenosylmethioninamine. Reaction R00178 (AFK62_03815), as in step 2 of module M00034.
4) S-Adenosylmethioninamine + Putrescine <=> Spermidine. Reaction R01920 (AFK62_03820), as in step 3 of module M00034.

CMP-KDO biosynthesis, ribulose-5P => CMP-KDO (module M00063, complete in this genome)
1) D-Ribulose 5-phosphate <=> D-Arabinose 5-phosphate. D-Arabinose 5-phosphate <=> D-Ribulose 5-phosphate (R01530, EC 5.3.1.13). Catalysed by arabinose-5-phosphate isomerase: AFK62_02135.
2) D-Arabinose 5-phosphate <=> 3-Deoxy-D-manno-octulosonate 8-phosphate. 3-Deoxy-D-manno-octulosonate 8-phosphate + Orthophosphate <=> Phosphoenolpyruvate + D-Arabinose 5-phosphate + H2O (R03254, EC 2.5.1.55). Catalysed by 2-dehydro-3-deoxyphosphooctonate aldolase (KDO 8-P synthase): AFK62_10915.
3) 3-Deoxy-D-manno-octulosonate 8-phosphate <=> 3-Deoxy-D-manno-octulosonate. 3-Deoxy-D-manno-octulosonate 8-phosphate + H2O <=> 3-Deoxy-D-manno-octulosonate + Orthophosphate (R03350, EC 3.1.3.45). Catalysed by 3-deoxy-D-manno-octulosonate 8-phosphate phosphatase (KDO 8-P phosphatase): AFK62_02130.
4) 3-Deoxy-D-manno-octulosonate <=> CMP-3-deoxy-D-manno-octulosonate. CTP + 3-Deoxy-D-manno-octulosonate <=> Diphosphate + CMP-3-deoxy-D-manno-octulosonate (R03351, EC 2.7.7.38). Catalysed by 3-deoxy-manno-octulosonate cytidylyltransferase (CMP-KDO synthetase): AFK62_07050.

Assimilatory sulfate reduction, sulfate => H2S (module M00176, complete in this genome)
1) Sulfate <=> Adenylyl sulfate. ATP + Sulfate <=> Diphosphate + Adenylyl sulfate (R00529, EC 2.7.7.4). Catalysed by sulfate adenylyltransferase subunit 1: cysN (AFK62_15685); sulfate adenylyltransferase subunit 2: AFK62_15690.
2) Adenylyl sulfate <=> 3'-Phosphoadenylyl sulfate. ATP + Adenylyl sulfate <=> ADP + 3'-Phosphoadenylyl sulfate (R00509, EC 2.7.1.25). Catalysed by adenylylsulfate kinase: AFK62_15680.
3) 3'-Phosphoadenylyl sulfate <=> Sulfite. Thioredoxin + 3'-Phosphoadenylyl sulfate <=> Thioredoxin disulfide + Sulfite + Adenosine 3',5'-bisphosphate (R02021, EC 1.8.4.8). Catalysed by phosphoadenosine phosphosulfate reductase: AFK62_15705.
4) Sulfite <=> Hydrogen sulfide. Hydrogen sulfide + 3 NADP+ + 3 H2O <=> Sulfite + 3 NADPH + 3 H+ (R00858, EC 1.8.1.2). Catalysed by sulfite reductase (NADPH) flavoprotein alpha-component: cysJ (AFK62_15715); sulfite reductase (NADPH) hemoprotein beta-component: AFK62_15710.

Glycine cleavage system (module M00621, complete in this genome)
1) Glycine + Lipoylprotein <=> [Protein]-S8-aminomethyldihydrolipoyllysine + CO2 (R03425, EC 1.4.4.2). Catalysed by glycine cleavage system P protein (glycine dehydrogenase): AFK62_16175.
2) [Protein]-S8-aminomethyldihydrolipoyllysine + Tetrahydrofolate <=> Dihydrolipoylprotein + 5,10-Methylenetetrahydrofolate + Ammonia (R04125, EC 2.1.2.10). Catalysed by glycine cleavage system T protein (aminomethyltransferase): gcvT (AFK62_16185).
3) Dihydrolipoylprotein <=> Lipoylprotein. Dihydrolipoylprotein + NAD+ <=> Lipoylprotein + NADH + H+ (R03815, EC 1.8.1.4). Catalysed by dihydrolipoyl dehydrogenase: AFK62_03795.
4) From the substrate of step 2: Glycine + Tetrahydrofolate <=> Ammonia + 5,10-Methylenetetrahydrofolate. Glycine + Tetrahydrofolate + NAD+ <=> 5,10-Methylenetetrahydrofolate + Ammonia + CO2 + NADH + H+ (R01221, EC 1.4.1.27). Catalysed by glycine cleavage system P protein (glycine dehydrogenase): AFK62_16175; dihydrolipoyl dehydrogenase: AFK62_03795; glycine cleavage system T protein (aminomethyltransferase): gcvT; glycine cleavage system H protein: AFK62_16180.

Galactose degradation, Leloir pathway, galactose => alpha-D-glucose-1P (module M00632, complete in this genome)
1) D-Galactose <=> alpha-D-Galactose (R10619, EC 5.1.3.3). Catalysed by aldose 1-epimerase: galM (AFK62_06265).
2) alpha-D-Galactose <=> alpha-D-Galactose 1-phosphate. ATP + alpha-D-Galactose <=> ADP + alpha-D-Galactose 1-phosphate (R01092, EC 2.7.1.6). Catalysed by galactokinase: AFK62_06270.
3) alpha-D-Galactose 1-phosphate + UDP-glucose <=> UDP-alpha-D-galactose + D-Glucose 1-phosphate. UDP-glucose + alpha-D-Galactose 1-phosphate <=> D-Glucose 1-phosphate + UDP-alpha-D-galactose (R00955, EC 2.7.7.12). Catalysed by UDPglucose--hexose-1-phosphate uridylyltransferase: AFK62_06275.
4) UDP-alpha-D-galactose <=> UDP-glucose. UDP-glucose <=> UDP-alpha-D-galactose (R00291, EC 5.1.3.2). Catalysed by UDP-glucose 4-epimerase: AFK62_06280.

Leucine biosynthesis, 2-oxoisovalerate => 2-oxoisocaproate (module M00432, complete in this genome)
1) 3-Methyl-2-oxobutanoic acid + Acetyl-CoA <=> alpha-Isopropylmalate. alpha-Isopropylmalate + CoA <=> Acetyl-CoA + 3-Methyl-2-oxobutanoic acid + H2O (R01213, EC 2.3.3.13). Catalysed by 2-isopropylmalate synthase: AFK62_03595.
2) alpha-Isopropylmalate => (2R,3S)-3-Isopropylmalate. alpha-Isopropylmalate <=> 2-Isopropylmaleate + H2O (R03968, EC 4.2.1.33). Catalysed by 3-isopropylmalate/(R)-2-methylmalate dehydratase large subunit: AFK62_03585; 3-isopropylmalate/(R)-2-methylmalate dehydratase small subunit: leuD (AFK62_03580). Then: (2R,3S)-3-Isopropylmalate <=> 2-Isopropylmaleate + H2O (R04001, EC 4.2.1.33). Catalysed by 3-isopropylmalate/(R)-2-methylmalate dehydratase large subunit: AFK62_03585; 3-isopropylmalate/(R)-2-methylmalate dehydratase small subunit: leuD.
3) (2R,3S)-3-Isopropylmalate <=> 4-Methyl-2-oxopentanoate. (2R,3S)-3-Isopropylmalate + NAD+ <=> (2S)-2-Isopropyl-3-oxosuccinate + NADH + H+ (R04426, EC 1.1.1.85). Catalysed by 3-isopropylmalate dehydrogenase: AFK62_03590. Then: 4-Methyl-2-oxopentanoate + CO2 <=> (2S)-2-Isopropyl-3-oxosuccinate (R01652). Non-enzymatic.

Fatty acid biosynthesis, initiation (module M00082, complete in this genome)
1) Acetyl-CoA <=> Malonyl-CoA. ATP + Acetyl-CoA + HCO3- <=> ADP + Orthophosphate + Malonyl-CoA (R00742, EC 6.4.1.2). Catalysed by acetyl-CoA carboxylase, biotin carboxylase subunit: AFK62_01895; acetyl-CoA carboxylase carboxyl transferase subunit alpha: AFK62_04090; acetyl-CoA carboxylase carboxyl transferase subunit beta: AFK62_13580; acetyl-CoA carboxylase biotin carboxyl carrier protein: AFK62_01900.
2) Malonyl-CoA <=> Malonyl-[acyl-carrier protein]. Malonyl-CoA + Acyl-carrier protein <=> CoA + Malonyl-[acyl-carrier protein] (R01626, EC 2.3.1.39). Catalysed by [acyl-carrier-protein] S-malonyltransferase: AFK62_07815.
3) From the substrate of step 1: Acetyl-CoA <=> Acetyl-[acyl-carrier protein]. Reaction R01624. No gene is listed for this step.
4) Acetyl-[acyl-carrier protein] + Malonyl-[acyl-carrier protein] <=> Acetoacetyl-[acp]. Reaction R04355 (AFK62_13615, AFK62_07830), as in step 1 of module M00083.
Alternative to steps 3-4: Acetyl-CoA + Malonyl-[acyl-carrier protein] <=> Acetoacetyl-[acp]. Acetyl-CoA + Malonyl-[acyl-carrier protein] <=> Acetoacetyl-[acp] + CoA + CO2 (R10707, EC 2.3.1.180). Catalysed by 3-oxoacyl-[acyl-carrier-protein] synthase III: AFK62_07810, AFK62_11345.

Pyruvate oxidation, pyruvate => acetyl-CoA (module M00307, complete in this genome)
1) Pyruvate + Thiamin diphosphate => 2-(alpha-Hydroxyethyl)thiamine diphosphate. Pyruvate + Thiamin diphosphate <=> 2-(alpha-Hydroxyethyl)thiamine diphosphate + CO2 (R00014, EC 1.2.4.1, 2.2.1.6). Catalysed by pyruvate dehydrogenase E1 component: aceE (AFK62_03785); acetolactate synthase I/II/III large subunit: AFK62_01205, AFK62_03605, AFK62_14175; acetolactate synthase I/III small subunit: ilvH; acetolactate synthase II small subunit: ilvM.
2) 2-(alpha-Hydroxyethyl)thiamine diphosphate + Enzyme N6-(lipoyl)lysine <=> [Dihydrolipoyllysine-residue acetyltransferase] S-acetyldihydrolipoyllysine + Thiamin diphosphate (R03270, EC 1.2.4.1). Catalysed by pyruvate dehydrogenase E1 component: aceE.
3) [Dihydrolipoyllysine-residue acetyltransferase] S-acetyldihydrolipoyllysine => Acetyl-CoA + Enzyme N6-(dihydrolipoyl)lysine. Acetyl-CoA + Enzyme N6-(dihydrolipoyl)lysine <=> CoA + [Dihydrolipoyllysine-residue acetyltransferase] S-acetyldihydrolipoyllysine (R02569, EC 2.3.1.12). Catalysed by pyruvate dehydrogenase E2 component (dihydrolipoyllysine-residue acetyltransferase): aceF (AFK62_03790).
Alternative to steps 1-3: Pyruvate <=> Acetyl-CoA. Pyruvate + CoA + NAD+ <=> Acetyl-CoA + CO2 + NADH + H+ (R00209, EC 1.2.1.104). Catalysed by pyruvate dehydrogenase E1 component: aceE; dihydrolipoyl dehydrogenase: AFK62_03795; pyruvate dehydrogenase E2 component (dihydrolipoyllysine-residue acetyltransferase): aceF. Alternatively: 2 Reduced ferredoxin + Acetyl-CoA + CO2 + 2 H+ <=> 2 Oxidized ferredoxin + Pyruvate + CoA (R01196, EC 1.2.7.1). Catalysed by pyruvate-ferredoxin/flavodoxin oxidoreductase: AFK62_10250. Alternatively: Pyruvate + CoA + Oxidized flavodoxin <=> Acetyl-CoA + CO2 + Reduced flavodoxin (R10866, EC 1.2.8.1). Catalysed by pyruvate-ferredoxin/flavodoxin oxidoreductase: AFK62_10250.
4) Enzyme N6-(dihydrolipoyl)lysine <=> Enzyme N6-(lipoyl)lysine. Reaction R07618 (AFK62_03795), as in step 6 of module M00009.

Lipoic acid biosynthesis, plants and bacteria, octanoyl-ACP => dihydrolipoyl-E2/H (module M00881, complete in this genome)
1) Octanoyl-[acp] <=> [Lipoyl-carrier protein E2]-N6-octanoyl-L-lysine. Octanoyl-[acp] + Lipoyl-carrier protein E2 <=> [Lipoyl-carrier protein E2]-N6-octanoyl-L-lysine + Acyl-carrier protein (R12427, EC 2.3.1.181). Catalysed by lipoyl(octanoyl) transferase: AFK62_05775.
2) [Lipoyl-carrier protein E2]-N6-octanoyl-L-lysine <=> Enzyme N6-(dihydrolipoyl)lysine. [Lipoyl-carrier protein E2]-N6-octanoyl-L-lysine + [Fe-S] cluster scaffold protein carrying a [4Fe-4S]2+ cluster + 2 S-Adenosyl-L-methionine + 2 Reduced [2Fe-2S] ferredoxin + 8 H+ <=> Enzyme N6-(dihydrolipoyl)lysine + [Fe-S] cluster scaffold protein + 2 Hydrogen sulfide + 4 Fe2+ + 2 L-Methionine + 2 5'-Deoxyadenosine + 2 Oxidized [2Fe-2S] ferredoxin (R12423, EC 2.8.1.8). Catalysed by lipoyl synthase: AFK62_05765.
3) From the substrate of step 1: Octanoyl-[acp] <=> [Glycine cleavage system H]-N6-octanoyl-L-lysine. Octanoyl-[acp] + Glycine cleavage system H <=> [Glycine cleavage system H]-N6-octanoyl-L-lysine + Acyl-carrier protein (R12428, EC 2.3.1.181). Catalysed by lipoyl(octanoyl) transferase: AFK62_05775.
4) [Glycine cleavage system H]-N6-octanoyl-L-lysine <=> Dihydrolipoylprotein. [Glycine cleavage system H]-N6-octanoyl-L-lysine + [Fe-S] cluster scaffold protein carrying a [4Fe-4S]2+ cluster + 2 S-Adenosyl-L-methionine + 2 Reduced [2Fe-2S] ferredoxin + 8 H+ <=> Dihydrolipoylprotein + [Fe-S] cluster scaffold protein + 2 Hydrogen sulfide + 4 Fe2+ + 2 L-Methionine + 2 5'-Deoxyadenosine + 2 Oxidized [2Fe-2S] ferredoxin (R12424, EC 2.8.1.8). Catalysed by lipoyl synthase: AFK62_05765.

Aerobactin biosynthesis, lysine => aerobactin (module M00918, complete in this genome)
1) L-Lysine <=> N6-Hydroxy-L-lysine. L-Lysine + Oxygen + NADPH + H+ <=> N6-Hydroxy-L-lysine + NADP+ + H2O (R00448, EC 1.14.13.59). Catalysed by lysine N6-hydroxylase: AFK62_20065.
2) N6-Hydroxy-L-lysine <=> N6-Acetyl-N6-hydroxy-L-lysine. Acetyl-CoA + N6-Hydroxy-L-lysine <=> CoA + N6-Acetyl-N6-hydroxy-L-lysine (R03168, EC 2.3.1.102). Catalysed by acetyl CoA:N6-hydroxylysine acetyl transferase: AFK62_20055.
3) N6-Acetyl-N6-hydroxy-L-lysine + Citrate <=> N2-Citryl-N6-acetyl-N6-hydroxy-L-lysine. Citrate + N6-Acetyl-N6-hydroxy-L-lysine + ATP <=> N2-Citryl-N6-acetyl-N6-hydroxy-L-lysine + AMP + Diphosphate (R10090, EC 6.3.2.38). Catalysed by N2-citryl-N6-acetyl-N6-hydroxylysine synthase: AFK62_20050.
4) N2-Citryl-N6-acetyl-N6-hydroxy-L-lysine <=> Aerobactin. N2-Citryl-N6-acetyl-N6-hydroxy-L-lysine + N6-Acetyl-N6-hydroxy-L-lysine + ATP <=> Aerobactin + AMP + Diphosphate (R10091, EC 6.3.2.39). Catalysed by aerobactin synthase: AFK62_20060.

Thiamine salvage pathway, HMP/HET => TMP (module M00899, complete in this genome)
1) 5-(2-Hydroxyethyl)-4-methylthiazole <=> 4-Methyl-5-(2-phosphooxyethyl)thiazole. ATP + 5-(2-Hydroxyethyl)-4-methylthiazole <=> ADP + 4-Methyl-5-(2-phosphooxyethyl)thiazole (R04448, EC 2.7.1.50). Catalysed by hydroxyethylthiazole kinase: AFK62_12755.
